One subsystem of Bacteroides sp. 3_1_33FAA (cgj-tang/MAMBO_MCMC_run), a genome-scale metabolic model of Bacteroides sp.: 4 reactions and 6 genes.
The model file names no subsystems; reactions are grouped by the subsystem or pathway that their identifiers have in BiGG, VMH, KEGG or MetaCyc, so a group may be only a fragment of its pathway.

1. fatty-acid--CoA ligase (hexadecanoate), EC 6.2.1.3
   ATP + Coenzyme A + Hexadecanoate (n-C16:0) <=> AMP + Palmitoyl-CoA (n-C16:0CoA) + Diphosphate  (cytosol)
   Genes: 0000000.0.peg.14 or 0000000.0.peg.1431 or 0000000.0.peg.1618 or 0000000.0.peg.1766 or 0000000.0.peg.300 or 0000000.0.peg.4447

2. fatty-acid--CoA ligase (hexadecenoate), EC 3.1.2.14
   ATP + Coenzyme A + Hexadecenoate (n-C16:1) <=> AMP + Hexadecenoyl-CoA (n-C16:1CoA) + Diphosphate  (cytosol)
   Genes: 0000000.0.peg.14 or 0000000.0.peg.1431 or 0000000.0.peg.1618 or 0000000.0.peg.1766 or 0000000.0.peg.300 or 0000000.0.peg.4447

3. fatty-acid--CoA ligase (octadecanoate), EC 6.2.1.3
   ATP + Coenzyme A + octadecanoate (n-C18:0) <=> AMP + Diphosphate + Stearoyl-CoA (n-C18:0CoA)  (cytosol)
   Genes: 0000000.0.peg.14 or 0000000.0.peg.1431 or 0000000.0.peg.1618 or 0000000.0.peg.1766 or 0000000.0.peg.300 or 0000000.0.peg.4447

4. fatty-acid--CoA ligase (octadecenoate), EC 6.2.1.3
   ATP + Coenzyme A + octadecenoate (n-C18:1) <=> AMP + Octadecenoyl-CoA (n-C18:1CoA) + Diphosphate  (cytosol)
   Genes: 0000000.0.peg.14 or 0000000.0.peg.1431 or 0000000.0.peg.1618 or 0000000.0.peg.1766 or 0000000.0.peg.300 or 0000000.0.peg.4447

Genes: 0000000.0.peg.14, 0000000.0.peg.1431, 0000000.0.peg.1618, 0000000.0.peg.1766, 0000000.0.peg.300, 0000000.0.peg.4447

Subsystem: Fatty acid activation